2702.157 (emmamglass/Gardnerella_Pangenome): Terpenoid backbone biosynthesis
Organism: Gardnerella vaginalis
10 reactions and 8 genes.
The model file names no subsystems; reactions are grouped by the subsystem or pathway that their identifiers have in BiGG, VMH, KEGG or MetaCyc, so a group may be only a fragment of its pathway.
The model names genes by KEGG entries, such as mtho:MOTHE_c13140. These are probably homologs, not this organism's own genes.

- 1-Hydroxy-2-methyl-2-butenyl 4-diphosphate + NADH + H+ → DMAPP + H2O + NAD in the cytosol. (E)-4-hydroxy-3-methylbut-2-en-1-yl diphosphate reductase (EC 1.17.1.2), encoded by mtho:MOTHE_c13140.
- Isopentenyldiphosphate + DMAPP → PPi + H+ + Geranyldiphosphate in the cytosol. (2E,6E)-farnesyl diphosphate synthetase (EC 2.5.1.1), encoded by gva:HMPREF0424_0690.
- Geranyldiphosphate + Isopentenyldiphosphate → Farnesyldiphosphate + PPi + H+ in the cytosol. (2E,6E)-farnesyl diphosphate synthase (EC 2.5.1.10), encoded by gva:HMPREF0424_0690.
- Isopentenyldiphosphate + Farnesyldiphosphate → Geranylgeranyl diphosphate + PPi + H+ in the cytosol. Trans,Trans-Farnesyl-Diphosphate:Isopentenyl-Diphosphate Farnesyltranstransferase (EC 2.5.1.29), encoded by gva:HMPREF0424_0690.
- Isopentenyldiphosphate ⇌ DMAPP in the cytosol. Isopentenylpyrophosphate Isomerase (EC 5.3.3.2), encoded by gva:HMPREF0424_0314 or piv:NCTC13079_01562.
- NADPH + H+ + 1-Hydroxy-2-methyl-2-butenyl 4-diphosphate → Isopentenyldiphosphate + H2O + NADP in the cytosol. (E)-4-hydroxy-3-methylbut-2-en-1-yl diphosphate reductase (EC 1.17.1.2), encoded by mtho:MOTHE_c13140.
- trans,trans,cis-Geranylgeranyl diphosphate + 7 Isopentenyldiphosphate → 7 PPi + 7 H+ + Bactoprenyl diphosphate in the cytosol. Di-Trans,Poly-Cis-Decaprenyl-Diphosphate:Isopentenyl-Diphosphate (EC 2.5.1.31), encoded by gva:HMPREF0424_0451.
- Mevalonic acid + 2 NAD + CoA ⇌ HMG-CoA + 2 NADH + 2 H+ in the cytosol. Hydroxymethylglutaryl-Coa Reductase (EC 1.1.1.88), encoded by gva:HMPREF0424_0360.
- S-Farnesyl protein + H2O ⇌ Peptide + Protein C-terminal S-farnesyl-L-cysteine in the cytosol. CAAX protease (EC 3.4.22.-, 3.4.24.84), encoded by pab:PAB0555.
- 5-diphosphomevalonate + ATP → Isopentenyldiphosphate + ADP + Phosphate + CO2 in the cytosol. Atp:(R)-5-Diphosphomevalonate Carboxy-Lyase (Adding Atp; Isopentenyl-Diphosphate-Forming) (EC 4.1.1.33), encoded by gva:HMPREF0424_0313.